1307442.5 (emmamglass/PATHGENN): Fructose and mannose metabolism
Organism: Fusobacterium hwasookii ChDC F174
7 reactions and 11 genes.
The model file names no subsystems; reactions are grouped by the subsystem or pathway that their identifiers have in BiGG, VMH, KEGG or MetaCyc, so a group may be only a fragment of its pathway.
Gene identifiers with a prefix, such as cpas:Clopa_3924, appear to be sequence matches in KEGG and can belong to other species.

1. Protein-N(pai)-phosphohistidine:sugar N(pai)-phosphotransferase, EC 2.7.1.69
   beta-D-Mannose + Protein N-pros-phosphohistidine <=> D-mannose-6-phosphate + Protein histidine  (cytosol)
   Genes: cpas:Clopa_3924 or bcl:ABC4073

2. Protein-N(pai)-phosphohistidine:sugar N(pai)-phosphotransferase, EC 2.7.1.69
   D-Fructose + Protein N-pros-phosphohistidine <=> D-fructose-1-phosphate + Protein histidine  (cytosol)
   Genes: fnu:FN1491 or fhw:RN87_04580 or proc:Ptc2401_00376

3. Fructose-1-Phosphate Kinase, EC 2.7.1.56
   D-fructose-1-phosphate + ATP <=> D-fructose-1,6-bisphosphate + ADP + H+  (cytosol)
   Genes: fhw:RN87_04585

4. D-Fructose 1-phosphate D-glyceraldehyde-3-phosphate-lyase, EC 4.1.2.13
   D-fructose-1-phosphate <=> Glycerone-phosphate + D-Glyceraldehyde  (cytosol)
   Genes: fhw:RN87_10330

5. Protein-N(pai)-phosphohistidine:sugar N(pai)-phosphotransferase, EC 2.7.1.69
   L-Sorbose + Protein N-pros-phosphohistidine <=> L-Sorbose 1P + Protein histidine  (cytosol)
   Genes: cpat:CLPA_c29000

6. Protein-N(pai)-phosphohistidine:sugar N(pai)-phosphotransferase, EC 2.7.1.69
   D-Mannitol + Protein N-pros-phosphohistidine <=> 1-O-phosphonato-D-mannitol + Protein histidine  (cytosol)
   Genes: dat:HRM2_08670

7. D-Allose-6-Phosphate Aldose-Ketose-Isomerase, EC 5.3.1.-
   D-Allose 6-phosphate <=> Allulose 6-phosphate  (cytosol)
   Genes: fnc:HMPREF0946_01622 or pcay:FRD00_24375

Genes: cpas:Clopa_3924, bcl:ABC4073, fhw:RN87_04585, fnu:FN1491, fhw:RN87_04580, proc:Ptc2401_00376, cpat:CLPA_c29000, dat:HRM2_08670, fnc:HMPREF0946_01622, pcay:FRD00_24375, fhw:RN87_10330